A KEGG organism pathway
Organism: Arthrobacter sp. UKPF54-2 (Prokaryotes > Bacteria > Actinomycetota > Arthrobacter)
Derived from the reference map by orthology, which does not show that the pathway is active here.
Only part of this genome's gene assignments is listed here.

Reaction sequence 1 (genes listed for only part of it):
Step 1: Phosphoenolpyruvate + D-Erythrose 4-phosphate => 2-Dehydro-3-deoxy-D-arabino-heptonate 7-phosphate. Phosphoenolpyruvate + D-Erythrose 4-phosphate + H2O <=> 2-Dehydro-3-deoxy-D-arabino-heptonate 7-phosphate + Orthophosphate (R01826, EC 2.5.1.54). Catalysed by 3-deoxy-7-phosphoheptulonate synthase: E7Y32_08140.
Step 2: 2-Dehydro-3-deoxy-D-arabino-heptonate 7-phosphate => 3-Dehydroquinate. Reaction R03083.
Step 3: 3-Dehydroquinate <=> 3-Dehydroshikimate. 3-Dehydroquinate <=> 3-Dehydroshikimate + H2O (R03084, EC 4.2.1.10). Catalysed by 3-dehydroquinate dehydratase II: aroQ (E7Y32_07935).
Step 4: 3-Dehydroshikimate <=> Shikimate. Reaction R02413.
Step 5: Shikimate => Shikimate 3-phosphate. Reaction R02412.
Step 6: Shikimate 3-phosphate <=> 5-O-(1-Carboxyvinyl)-3-phosphoshikimate. Phosphoenolpyruvate + Shikimate 3-phosphate <=> Orthophosphate + 5-O-(1-Carboxyvinyl)-3-phosphoshikimate (R03460, EC 2.5.1.19). Catalysed by 3-phosphoshikimate 1-carboxyvinyltransferase: aroA (E7Y32_10945).
Step 7: 5-O-(1-Carboxyvinyl)-3-phosphoshikimate => Chorismate. 5-O-(1-Carboxyvinyl)-3-phosphoshikimate <=> Chorismate + Orthophosphate (R01714, EC 4.2.3.5). Catalysed by chorismate synthase: aroC (E7Y32_13020).

Further reactions:
* Chorismate => Anthranilate. Chorismate + Ammonia <=> Anthranilate + Pyruvate + H2O (R00985, EC 4.1.3.27). Catalysed by anthranilate synthase component I: E7Y32_14610.
* Chorismate => Anthranilate. Chorismate + L-Glutamine <=> Anthranilate + Pyruvate + L-Glutamate (R00986, EC 4.1.3.27). Catalysed by anthranilate synthase component I: E7Y32_14610.
* 1-(2-Carboxyphenylamino)-1-deoxy-D-ribulose 5-phosphate <=> Indoleglycerol phosphate. 1-(2-Carboxyphenylamino)-1-deoxy-D-ribulose 5-phosphate <=> Indoleglycerol phosphate + CO2 + H2O (R03508, EC 4.1.1.48). Catalysed by indole-3-glycerol phosphate synthase: trpC (E7Y32_14595).
* Prephenate => Phenylpyruvate. Prephenate <=> Phenylpyruvate + H2O + CO2 (R01373, EC 4.2.1.51). Catalysed by prephenate dehydratase: pheA (E7Y32_04815).
* Phenylpyruvate <=> L-Phenylalanine. L-Phenylalanine + 2-Oxoglutarate <=> Phenylpyruvate + L-Glutamate (R00694, EC 2.6.1.1). Catalysed by aspartate aminotransferase: E7Y32_16035.
* 3-(4-Hydroxyphenyl)pyruvate <=> L-Tyrosine. L-Tyrosine + 2-Oxoglutarate <=> 3-(4-Hydroxyphenyl)pyruvate + L-Glutamate (R00734, EC 2.6.1.1). Catalysed by aspartate aminotransferase: E7Y32_16035.
* L-Arogenate => L-Phenylalanine. L-Arogenate <=> L-Phenylalanine + H2O + CO2 (R00691, EC 4.2.1.51). Catalysed by prephenate dehydratase: pheA.

This pathway is Phenylalanine, tyrosine and tryptophan biosynthesis - Arthrobacter sp. UKPF54-2.
KEGG pathway artu00400
Class: Metabolism > Amino acid metabolism

Modules complete in this genome:
* Shikimate pathway, phosphoenolpyruvate + erythrose-4P => chorismate (M00022)
